iAF1260_fromGAMS (auz107/DS_Lab): Nitrogen metabolism
Organism: an organism or community that the file does not name
15 reactions.
The model file names no subsystems; reactions are grouped by the subsystem or pathway that their identifiers have in BiGG, VMH, KEGG or MetaCyc, so a group may be only a fragment of its pathway.

1. _4-(2-Aminoethyl)-1,2-benzenediol:oxygen oxidoreductase(deaminating)(flavin-containing) (42A12BOOXpp), EC 1.4.3.21, 1.4.3.4, 1.4.9.2
   Dopamine + H2O + O2 -> Hydrogen peroxide + 3,4-Dihydroxyphenylacetaldehyde + Ammonium  (periplasm)

2. allantoinase (ALLTN), EC 3.5.2.5
   Allantoin [periplasm] + H2O [periplasm] -> H+ [periplasm] + Allantoate [cytosol]

3. Carbamate kinase (CBMKr), EC 2.7.2.2
   CO2 [periplasm] + Ammonium [periplasm] + ATP [cytosol] <-> Carbamoyl phosphate [cytosol] + ADP [cytosol] + 2 H+ [periplasm]

4. Cyanate aminohydrolase (CYNTAH), EC 4.2.1.104
   Cyanate [periplasm] + Bicarbonate [cytosol] + 3 H+ [periplasm] -> Ammonium [periplasm] + 2 CO2 [periplasm]

5. NADH:flavorubredoxin oxidoreductase (NHFRBO), EC 1.7.1.14
   H+ [periplasm] + 2 Nitric oxide [periplasm] + NADH [cytosol] -> Nitrous oxide [periplasm] + H2O [periplasm] + NAD+ [cytosol]

6. nitric oxide dioxygenase (NODOx), EC 1.14.12.17
   2 O2 [periplasm] + 2 Nitric oxide [periplasm] + NADH [cytosol] -> H+ [periplasm] + 2 Nitrate [periplasm] + NAD+ [cytosol]

7. Nitrate reductase (Ubiquinol-8) (NO3R1bpp)
   Ubiquinol-8 [cytosol] + Nitrate [periplasm] -> Nitrite [periplasm] + Ubiquinone-8 [cytosol] + H2O [periplasm]

8. nitrite Reductase (Ubiquinole-8, periplasm) (NTRIR3pp)
   2 H+ [periplasm] + Nitrite [periplasm] + 3 Ubiquinol-8 [cytosol] -> Ammonium [periplasm] + 2 H2O [periplasm] + 3 Ubiquinone-8 [cytosol]

9. nitrite Reductase (Menaquinole-8, periplasm) (NTRIR4pp)
   2 H+ [periplasm] + 3 Menaquinol 8 [cytosol] + Nitrite [periplasm] -> Ammonium [periplasm] + 2 H2O [periplasm] + 3 Menaquinone 8 [cytosol]

10. Nitrate reductase (Menaquinol-8) (periplasm) (NO3R2bpp), EC 1.7.99.4
   Menaquinol 8 [cytosol] + Nitrate [periplasm] -> Menaquinone 8 [cytosol] + Nitrite [periplasm] + H2O [periplasm]

11. nitric oxide dioxygenase (NODOy), EC 1.14.12.17
   NADPH [cytosol] + 2 O2 [periplasm] + 2 Nitric oxide [periplasm] -> H+ [periplasm] + 2 Nitrate [periplasm] + NADP+ [cytosol]

12. oxamate transcarbamoylase (OXAMTC), EC 2.1.3.5
   Phosphate [periplasm] + Oxalureate [cytosol] -> Oxamate [cytosol] + Carbamoyl phosphate [cytosol]

13. Phenethylamine oxidase (PEAMNOpp), EC 1.4.3.21, 1.4.3.22, 1.4.3.4
   Phenethylamine + H2O + O2 -> Phenylacetaldehyde + Hydrogen peroxide + Ammonium  (periplasm)

14. Tyramine:oxygen oxidoreductase(deaminating)(flavin-containing) (periplasm) (TYROXDApp), EC 1.4.3.21, 1.4.3.22, 1.4.3.4
   Tyramine + H2O + O2 -> Hydrogen peroxide + Ammonium + 4-Hydroxyphenylacetaldehyde  (periplasm)

15. Ureidoglycolate hydrolase (UGLYCH), EC 3.5.1.116, 3.5.3.19
   2 H+ [periplasm] + H2O [periplasm] + (-)-Ureidoglycolate [cytosol] -> Glyoxylate [cytosol] + CO2 [periplasm] + 2 Ammonium [periplasm]